Transport in Planococcus glaciei
Subsystem of 459472.19 (emmamglass/ProbioticsAndWomensHealth), a genome-scale metabolic model of Planococcus glaciei. It holds 41 reactions.
The model file names no subsystems; reactions are grouped by the subsystem or pathway that their identifiers have in BiGG, VMH, KEGG or MetaCyc, so a group may be only a fragment of its pathway.

- 3 Phosphate [extracellular] + 14 H+ [extracellular] + 3 ADP [cytosol] ⇌ 3 H2O [cytosol] + 3 ATP [cytosol] + 11 H+ [cytosol]. Light_rxn_2, no gene assigned.
- BIOT [extracellular] + H+ [extracellular] ⇌ H+ [cytosol] + BIOT [cytosol]. Biotin uptake, no gene assigned.
- Deoxycytidine [extracellular] ⇌ Deoxycytidine [cytosol]. deoxycytidine transport via diffusion (extracellular to periplasm), no gene assigned.
- 2 L-Histidine [extracellular] + 2 H+ [extracellular] ⇌ 2 H+ [cytosol] + 2 L-Histidine [cytosol]. Cotransport of L-histidine and H+, no gene assigned.
- 2 NADPH [cytosol] + O2 [cytosol] + 14 H+ [cytosol] → 2 H2O [extracellular] + 2 NADP [cytosol] + 12 H+ [extracellular]. Light_rxn_1, no gene assigned.
- Mg [extracellular] ⇌ Mg [cytosol]. magnesium transport in/out via permease (no H+) (EC 1.A.35.-.-), no gene assigned.
- Menaquinol 8 [extracellular] + Trithionate [extracellular] ⇌ Menaquinone 8 [cytosol] + Sulfite [cytosol] + H2S2O3 [cytosol]. Trithionate Reductase, no gene assigned.
- 2 L-Methionine [extracellular] + 2 H+ [extracellular] ⇌ 2 L-Methionine [cytosol] + 2 H+ [cytosol]. Cotransport of L-methionine and H+, no gene assigned.
- Ca2+ [extracellular] + H+ [extracellular] ⇌ Ca2+ [cytosol] + H+ [cytosol]. calcium transport in/out via proton antiporter (EC 2.A.19.-.-), no gene assigned.
- Pyridoxol [extracellular] ⇌ Pyridoxol [cytosol]. Vitamin B6 Transport (Plasma Membrane), no gene assigned.
- H+ [extracellular] + Nicotinamide [extracellular] ⇌ H+ [cytosol] + Nicotinamide [cytosol]. rxn11334, no gene assigned.
- Mn2+ [extracellular] + H2O [extracellular] + ATP [cytosol] ⇌ Mn2+ [cytosol] + ADP [cytosol] + Phosphate [cytosol] + H+ [cytosol]. Abc-Type Manganese Permease Complex (EC 3.6.3.35, 3.A.1.15.-, 7.2.2.c), no gene assigned.
- Stachyose [extracellular] + H+ [extracellular] ⇌ H+ [cytosol] + Stachyose [cytosol]. Trans-Rxnavi-26524.Ce.Brachyexp.Cpd-170_Cpd-170, no gene assigned.
- L-Tryptophan [extracellular] + H+ [extracellular] ⇌ L-Tryptophan [cytosol] + H+ [cytosol]. Trans-Rxnbwi-115637.Ce.Maizeexp.Trp_Trp (EC 2.A.3.1.-), no gene assigned.
- H+ [extracellular] + Nitrite [extracellular] + 3 Menaquinol 8 [extracellular] → 2 H2O [cytosol] + NH3 [cytosol] + 3 Menaquinone 8 [cytosol]. nitrite Reductase (Menaquinole-8, periplasm), no gene assigned.
- Citrate [extracellular] + Isocitrate [extracellular] ⇌ Citrate [cytosol] + Isocitrate [cytosol]. Tricarboxylate Transport Protein, no gene assigned.
- H+ [extracellular] + Choline [extracellular] ⇌ H+ [cytosol] + Choline [cytosol]. choline transport via proton symport (periplasm), no gene assigned.
- Thiamin [extracellular] + H2O [extracellular] + ATP [cytosol] → ADP [cytosol] + Phosphate [cytosol] + H+ [cytosol] + Thiamin [cytosol]. Thiamine Transport Via Abc System (EC 7.6.2.p), no gene assigned.
- L-Tyrosine [extracellular] + H+ [extracellular] ⇌ H+ [cytosol] + L-Tyrosine [cytosol]. Trans-Rxnbwi-115637.Ce.Maizeexp.Tyr_Tyr (EC 2.A.3.1.-), no gene assigned.
- Deoxyadenosine [extracellular] ⇌ Deoxyadenosine [cytosol]. deoxyadenosine transport via diffusion (extracellular to periplasm), no gene assigned.
- 2 H+ [extracellular] + 2 L-Leucine [extracellular] ⇌ 2 H+ [cytosol] + 2 L-Leucine [cytosol]. Cotransport of L-leucine and H+, no gene assigned.
- Riboflavin [extracellular] ⇌ Riboflavin [cytosol]. Riboflavin permease, no gene assigned.
- 2 Cl- [extracellular] + H+ [extracellular] ⇌ H+ [cytosol] + 2 Cl- [cytosol]. Chloride/Proton Antiport, no gene assigned.
- Choline [extracellular] + H2O [extracellular] + ATP [cytosol] → ADP [cytosol] + Phosphate [cytosol] + H+ [cytosol] + Choline [cytosol]. Choline Transport Via Abc System, no gene assigned.
- Co2+ [extracellular] ⇌ Co2+ [cytosol]. cobalt (Co+2) transport via diffusion (extracellular to periplasm), no gene assigned.
- 2 L-Phenylalanine [extracellular] + 2 H+ [extracellular] ⇌ 2 L-Phenylalanine [cytosol] + 2 H+ [cytosol]. Cotransport of L-phenylalanine and H+, no gene assigned.
- Sulfate [extracellular] + 2 Na+ [extracellular] ⇌ Sulfate [cytosol] + 2 Na+ [cytosol]. sulfate transport via sodium symport, no gene assigned.
- Folate [extracellular] + H+ [extracellular] ⇌ H+ [cytosol] + Folate [cytosol]. Folate Transport Via Proton Simport, no gene assigned.
- D-Glucose [extracellular] + Phosphoenolpyruvate [cytosol] → Pyruvate [cytosol] + D-glucose-6-phosphate [cytosol]. D-Glucose Transport Via Pep:Pyr Pts, no gene assigned.
- L-Asparagine [extracellular] ⇌ L-Asparagine [cytosol]. Trans-Rxnbwi-115362.Ce.Maizeexp.Asn_Asn, no gene assigned.
- 2 H+ [extracellular] + 2 L-Cysteine [extracellular] ⇌ 2 H+ [cytosol] + 2 L-Cysteine [cytosol]. Cotransport of L-cysteine and H+, no gene assigned.
- L-Isoleucine [extracellular] + Na+ [extracellular] ⇌ L-Isoleucine [cytosol] + Na+ [cytosol]. L-Isoleucine Transport In Via Sodium Symport, no gene assigned.
- L-Arginine [extracellular] + L-Glutamine [extracellular] ⇌ L-Arginine [cytosol] + L-Glutamine [cytosol]. sodium independent glutamine/arginine exchange, no gene assigned.
- L-Glutamate [extracellular] + L-Proline [extracellular] ⇌ L-Glutamate [cytosol] + L-Proline [cytosol]. -, no gene assigned.
- L-Glutamate [extracellular] + L-Aspartate [extracellular] ⇌ L-Glutamate [cytosol] + L-Aspartate [cytosol]. aspartate-glutamate peroxisomal shuttle, no gene assigned.
- L-Valine [extracellular] + Na+ [extracellular] ⇌ L-Valine [cytosol] + Na+ [cytosol]. L-Valine Transport In Via Sodium Symport, no gene assigned.
- 2 L-Serine [extracellular] + 2 H+ [extracellular] ⇌ 2 L-Serine [cytosol] + 2 H+ [cytosol]. Cotransport of L-serine and H+, no gene assigned.
- 2 L-Alanine [extracellular] + 2 H+ [extracellular] ⇌ 2 L-Alanine [cytosol] + 2 H+ [cytosol]. Cotransport of L-alanine and H+, no gene assigned.
- L-Threonine [extracellular] ⇌ L-Threonine [cytosol]. L-threonine transport via diffusion (extracellular to periplasm), no gene assigned.
- 2 Glycine [extracellular] + 2 H+ [extracellular] ⇌ 2 Glycine [cytosol] + 2 H+ [cytosol]. Cotransport of L-glycine and H+, no gene assigned.
- L-Lysine [extracellular] ⇌ L-Lysine [cytosol]. L-lysine transport via diffusion (extracellular to periplasm), no gene assigned.